De Novo Triacylglycerol Biosynthesis TG(20:0/22:5(4Z,7Z,10Z,13Z,16Z)/20:4(5Z,8Z,11Z,14Z)) (PW135431)

Organism: Mus musculus
Category: Metabolic
Propagated by homology from PW020205

Summary:
A triglyceride (TG, triacylglycerol, TAG, or triacylglyceride) is an ester derived from glycerol and three fatty acids. Triglycerides are the main constituents of body fat in humans and other animals, as well as vegetable fat. They are also present in the blood to enable the bidirectional transference of adipose fat and blood glucose from the liver, and are a major component of human skin oils. (Wikipedia) De novo biosynthesis of triglycerides is also known as the phosphatidic acid pathway, and it is mainly associated with the liver and adipose tissue. All membrane-localized enzymes are coloured dark green in the image. First, dihydroxyacetone phosphate (or glycerone phosphate) from glycolysis is used by the cytosolic enzyme glycerol-3-phosphate dehydrogenase [NAD(+)] to synthesize sn-glycerol 3-phosphate. Second, the mitochondrial outer membrane enzyme glycerol-3-phosphate acyltransferase esterifies an acyl-group to the sn-1 position of sn-glycerol 3-phosphate to form 1-acyl-sn-glycerol 3-phosphate (lysophosphatidic acid or LPA). The next three steps are localized to the endoplasmic reticulum membrane. The enzyme 1-acyl-sn-glycerol-3-phosphate acyltransferase converts LPA into phosphatidic acid (1,2-diacyl-sn-glycerol 3-phosphate) by esterifying an acyl-group to the sn-2 position of the glycerol backbone. Next, magnesium-dependent phosphatidate phosphatase catalyzes the conversion of phosphatidic acid into diacylglycerol. Last, the enzyme diacylglycerol O-acyltransferase synthesizes triacylglycerol from diacylglycerol and a fatty acyl-CoA.

Reactions among these elements:
1. Dihydroxyacetone phosphate + NADH => Glycerol 3-phosphate + NAD; catalyst: Glycerol-3-phosphate dehydrogenase [NAD(+)], cytoplasmic (Gpd1)
2. Eicosanoyl-CoA + Glycerol 3-phosphate => Coenzyme A + LysoPA(20:0/0:0); catalyst: Glycerol-3-phosphate acyltransferase (Gpam)
3. LysoPA(20:0/0:0) + Osbondoyl-CoA => Coenzyme A + PA(20:0/22:5(4Z,7Z,10Z,13Z,16Z)); catalyst: 1-Acyl-sn-glycerol-3-phosphate acyltransferase (Agpat2)
4. PA(20:0/22:5(4Z,7Z,10Z,13Z,16Z)) + Water => DG(20:0/22:5(4Z,7Z,10Z,13Z,16Z)/0:0) + Phosphate; catalyst: Phosphatidate phosphatase (Lpin1)
5. DG(20:0/22:5(4Z,7Z,10Z,13Z,16Z)/0:0) + Arachidonyl-CoA => TG(20:0/22:5(4Z,7Z,10Z,13Z,16Z)/20:4(5Z,8Z,11Z,14Z)) + Coenzyme A; catalyst: Diacylglycerol O-acyltransferase

Proteins:
Glycerol-3-phosphate dehydrogenase [NAD(+)], cytoplasmic (Gpd1, P13707)

Metabolites:
Arachidonyl-CoA; Coenzyme A; DG(20:0/22:5(4Z,7Z,10Z,13Z,16Z)/0:0); Dihydroxyacetone phosphate; Eicosanoyl-CoA; Glycerol 3-phosphate; Hydrogen Ion; LysoPA(20:0/0:0); NAD; NADH; Osbondoyl-CoA; PA(20:0/22:5(4Z,7Z,10Z,13Z,16Z)); Phosphate; TG(20:0/22:5(4Z,7Z,10Z,13Z,16Z)/20:4(5Z,8Z,11Z,14Z)); Water